Arginine and proline metabolism in Coprobacillus sp 3 3 56FAA
Subsystem of AGORA2 Coprobacillus sp 3 3 56FAA, a genome-scale metabolic model of Coprobacillus sp 3 3 56FAA, version 2.01. It holds 13 reactions and 16 genes.

reaction | equation | compartment | EC | gene rule | PMID
5-deoxyadenosine nuclosidase | 5-Deoxyadenosine + H2O → 5-deoxyribose + Adenine | cytosol | - | - | -
acetylornithine transaminase | N(2)-acetyl-L-ornithine + 2-Oxoglutarate ⇌ 2-acetamido-5-oxopentanoate + L-glutamate | cytosol | 2.6.1.11 | HMPREF1021_RS07585 | -
glutamate 5-kinase | ATP + L-glutamate → ADP + L-Glutamate 5-phosphate | cytosol | 2.7.2.11 | HMPREF1021_RS10205 | -
Glutamate-5-semialdehyde dehydrogenase, reversible | L-Glutamate 5-phosphate + H+ + NADPH ⇌ L-Glutamate 5-semialdehyde + NADP+ + phosphate | cytosol | 1.2.1.41 | HMPREF1021_RS10210 | -
ornithine transacetylase | N(2)-acetyl-L-ornithine + L-glutamate ⇌ N-acetyl-L-glutamate(2-) + Ornithine | cytosol | 2.3.1.35 | HMPREF1021_RS06810 | -
acetylglutamate kinase | N-acetyl-L-glutamate(2-) + ATP → N-acetyl-L-gamma-glutamyl phosphate(3-) + ADP | cytosol | 2.7.2.8 | HMPREF1021_RS06815 | -
Adenosylmethionine Decarboxylase | S-Adenosyl-L-methionine + H+ → S-Adenosylmethioninamine + CO2 | cytosol | 4.1.1.50 | HMPREF1021_RS12720 | -
arginine decarboxylase | L-arginine + H+ → agmatinium(2+) + CO2 | cytosol | 4.1.1.19 | HMPREF1021_RS12725 | -
agmatinase | agmatinium(2+) + H2O → Putrescine + Urea | cytosol | 3.5.3.11 | HMPREF1021_RS12735 | -
L-Erythro-4-Hydroxyglutamate:2-Oxoglutarate Aminotransferase | 2-Oxoglutarate + erythro-4-hydroxy-L-glutamate(1-) → 4-hydroxy-2-oxoglutarate(2-) + L-glutamate | cytosol | 2.6.1.1 | HMPREF1021_RS05295 or HMPREF1021_RS13955 or HMPREF1021_RS09675 or HMPREF1021_RS00985 or HMPREF1021_RS03385 or HMPREF1021_RS15245 | -
methylthioadenosine nucleosidase | 5-Methylthioadenosine + H2O → 5-Methylthio-D-ribose + Adenine | cytosol | 3.2.2.16 | HMPREF1021_RS18350 and HMPREF1021_RS18350 | -
L-ProlineNADP+ 5-oxidoreductase | NADP+ + L-proline ⇌ 1-Pyrroline-5-carboxylate + 2 H+ + NADPH | cytosol | 1.5.1.2 | HMPREF1021_RS08195 | -
L-ProlineNAD+ 5-Oxidoreductase | NAD+ + L-proline → 1-Pyrroline-5-carboxylate + 2 H+ + NADH | cytosol | 1.5.1.2, 1.5.99.8 | HMPREF1021_RS08195 | -